One subsystem of AGORA2 Acinetobacter johnsonii CIP 64 6, a genome-scale metabolic model of Acinetobacter johnsonii CIP 64 6, version 2.01: 8 reactions and 12 genes.

- Acetyl-CoA + L-glutamate -> N-acetyl-L-glutamate(2-) + Coenzyme A + proton in the cytosol. N-acetylglutamate synthase (EC 2.3.1.1), encoded by 1217663.3.2845_19_1.peg or 1217663.3.2845_19_1.peg or 1217663.3.2867_1.peg.
- N(2)-acetyl-L-ornithine + Water <-> Acetate + Ornithine in the cytosol. Acetylornithine deacetylase, reversible (EC 3.5.1.14, 3.5.1.16), encoded by 1217663.3.1401_10.peg or 1217663.3.1408_14.peg or 1217663.3.788_8.peg.
- L-arginine + Glycine <-> guanidinoacetic acid + Ornithine in the cytosol. Glycine Amidinotransferase, Cytosolic (EC 2.1.4.1), encoded by F986_RS16100 or WP_004696911.1.
- Carbamoyl phosphate + Ornithine <-> L-citrulline + proton + hydrogenphosphate in the cytosol. ornithine carbamoyltransferase (EC 2.1.3.3), encoded by 1217663.3.2426_21.peg.
- proton + Ornithine -> Carbon dioxide + Putrescine in the cytosol. Ornithine Decarboxylase (EC 4.1.1.17), encoded by WP_004695780.1 or F986_RS13040.
- 2-acetamido-5-oxopentanoate + Nicotinamide adenine dinucleotide phosphate + hydrogenphosphate <-> N-acetyl-L-gamma-glutamyl phosphate(3-) + proton + Nicotinamide adenine dinucleotide phosphate - reduced in the cytosol. N-acetyl-g-glutamyl-phosphate reductase (EC 1.2.1.38), encoded by 1217663.3.1463_5.peg.
- L-Glutamate 5-semialdehyde -> 1-Pyrroline-5-carboxylate + Water + proton in the cytosol. L-Glutamate 5-Semialdehyde Dehydratase (Spontaneous), no gene assigned.
- L-glutamine + Pyruvate -> 2-oxoglutaramate + L-alanine in the cytosol. L-Glutamine:Pyruvate Aminotransferase (EC 2.6.1.15), encoded by WP_004694776.1.

Genes: 1217663.3.2845_19_1.peg, 1217663.3.2867_1.peg, 1217663.3.1401_10.peg, 1217663.3.1408_14.peg, 1217663.3.788_8.peg, 1217663.3.1463_5.peg, F986_RS16100, WP_004696911.1, 1217663.3.2426_21.peg, WP_004695780.1, F986_RS13040, WP_004694776.1

Subsystem: Urea cycle